359786.13 (emmamglass/PATHGENN): Valine, leucine and isoleucine biosynthesis
Organism: Staphylococcus aureus subsp. aureus JH9
16 reactions and 10 genes.
The model file names no subsystems; reactions are grouped by the subsystem or pathway that their identifiers have in BiGG, VMH, KEGG or MetaCyc, so a group may be only a fragment of its pathway.
Identifiers like sau:SA1858 are KEGG genes, often of other species, which seem to stand in for this genome's matching genes.

reaction | equation | compartment | EC | gene rule | PMID
rxn27818_c: Dihydroxy-Acid Dehydratase | 2,3-Dihydroxy-3-methylvalerate => H2O + 3MOP | cytosol | 4.2.1.9 | sau:SA1858 | -
rxn32196_c: (R)-2-Methylmalate Hydro-Lyase | D-Citramalate <=> H2O + Citraconate | cytosol | 4.2.1.35 | sau:SA1864 or sau:SA1865 | -
rxn33387_c: 2-methylmaleate hydratase | Citraconate + H2O <=> D-erythro-3-Methylmalate | cytosol | - | sau:SA1864 or sau:SA1865 | -
rxn32091_c: (2R,3S)-3-methylmalate:NAD+ oxidoreductase | NAD + D-erythro-3-Methylmalate => NADH + CO2 + 2-Oxobutyrate | cytosol | 1.1.1.85 | sau:SA1863 | -
rxn27667_c: Acetolactate Synthase | Pyruvate + H+ + 2-Oxobutyrate <=> CO2 + 2-Aceto-2-hydroxybutanoate | cytosol | 2.2.1.6 | sau:SA2008 or sau:SA1859 or sau:SA1860 | -
rxn32798_c: (S)-2-Aceto-2-hydroxybutanoate:NADP+ oxidoreductase (isomerizing) | 2-Aceto-2-hydroxybutanoate <=> (R)-3-Hydroxy-3-methyl-2-oxopentanoate | cytosol | 1.1.1.86, 5.4.99.3 | sau:SA1861 | -
rxn31982_c: (R)-2,3-Dihydroxy-3-methylpentanoate:NADP+ oxidoreductase | NADP + 2,3-Dihydroxy-3-methylvalerate <=> NADPH + H+ + (R)-3-Hydroxy-3-methyl-2-oxopentanoate | cytosol | 1.1.1.86 | sau:SA1861 | -
rxn33015_c: Isopropylmalate Isomerase | 3-Isopropylmalate <=> H2O + 2-Isopropylmaleate | cytosol | 4.2.1.33 | sau:SA1864 or sau:SA1865 | -
rxn27543_c: Isopropylmalate Isomerase | 2-Isopropylmalate <=> 2-Isopropylmaleate + H2O | cytosol | 4.2.1.33 | sau:SA1864 or sau:SA1865 | -
rxn31783_c: (R)-2,3-Dihydroxy-3-methylbutanoate:NADP+ oxidoreductase | NADP + 2,3-Dihydroxy-isovalerate <=> NADPH + H+ + 2-Oxo-3-hydroxyisovalerate | cytosol | 1.1.1.86 | sau:SA1861 | -
rxn32500_c: (S)-2-Acetolactate methylmutase | (2S)-2-hydroxy-2-methyl-3-oxobutanoate <=> 2-Oxo-3-hydroxyisovalerate | cytosol | 1.1.1.86, 5.4.99.3 | sau:SA1861 | -
rxn30334_c: (S)-2-acetolactate pyruvate-lyase (carboxylating) | 2 Pyruvate + H+ => CO2 + (2S)-2-hydroxy-2-methyl-3-oxobutanoate | cytosol | 2.2.1.6, 4.1.3.18 | sau:SA2008 or sau:SA1859 or sau:SA1860 | -
rxn35351_c: (R)-2,3-Dihydroxy-3-methylbutanoate:NADP+ oxidoreductase (isomerizing) | NADPH + H+ + (2S)-2-hydroxy-2-methyl-3-oxobutanoate <=> NADP + (2R)-2,3-dihydroxy-3-methylbutanoate | cytosol | 1.1.1.86 | sau:SA1861 | -
rxn35527_c: (R)-2,3-Dihydroxy-3-methylbutanoate hydro-lyase | (2R)-2,3-dihydroxy-3-methylbutanoate => H2O + 3-Methyl-2-oxobutanoate | cytosol | 4.2.1.9 | sau:SA1858 | -
rxn30151_c: 2-Isopropylmalate Synthase | H2O + Acetyl-CoA + 3-Methyl-2-oxobutanoate => CoA + H+ + 2-Isopropylmalate | cytosol | 2.3.3.13, 4.1.3.12 | sau:SA1862 or sav:SAV0977 | -
rxn37956_c: (2R,3S)-3-isopropylmalate:NAD+ oxidoreductase | NAD + 3-Isopropylmalate <=> 2-isopropyl-3-oxosuccinate + NADH + H+ | cytosol | 1.1.1.85 | sau:SA1863 | -

Genes: sau:SA1858, sau:SA1864, sau:SA1865, sau:SA1861, sau:SA1862, sav:SAV0977, sau:SA2008, sau:SA1859, sau:SA1860, sau:SA1863